Pathway: Two-component system - Chlamydia pecorum E58
KEGG pathway cpm02020
Organism: Chlamydia pecorum E58 (Prokaryotes > Bacteria > Chlamydiota > Chlamydia)
Projected from a reference pathway through KEGG orthologs, so not all of it need apply to this organism.
Class: Environmental Information Processing > Signal transduction

## Interactions and regulation (reference wiring, genes placed by orthology)
Key: -> activation, -| inhibition, => induced expression, =| repressed expression, --- binding, -+- dissociation, ..> indirect effect, -/- lost interaction, ... state change.
D-Glucose 6-phosphate is linked to G5S_0380 [uhpC] (relation type not given)
Acetoacetate is linked to G5S_0472 [atoS] (relation type not given)
G5S_0472 [atoS] -> rrp (phosphorylation)

## Genes
G5S_0059: serine proteinase, HtrA/DegQ/DegS family [K04771; EC 3.4.21.107]
G5S_0775: RNA polymerase sigma factor [K02405]
G5S_0827: chromosomal replication initiator protein DnaA [K02313]
G5S_0707: chromosomal replication initiator protein DnaA [K02313]
G5S_0380: sugar phosphate sensor protein UhpC [K07783]
G5S_0472: sensor histidine kinase [K07710; EC 2.7.13.3]
rrp (G5S_0469): acetate metabolism regulatory protein [K07714]
G5S_0272: RNA polymerase sigma-54 [K03092]
cydA (G5S_1045): cytochrome oxidase chain I [K00425; EC 7.1.1.7]
cydB (G5S_1044): cytochrome d ubiquinol oxidase, subunit II [K00426; EC 7.1.1.7]
